Transport, periplasmatic in Salmonella enterica subsp enterica serovar Choleraesuis str A50 (part 2 of 2)
Subsystem of AGORA2 Salmonella enterica subsp enterica serovar Choleraesuis str A50, a genome-scale metabolic model of Salmonella enterica subsp enterica serovar Choleraesuis str A50, version 2.01. It holds 423 reactions.

- ATP [cytosol] + Glycerol 3-phosphate [periplasm] + H2O [cytosol] -> ADP [cytosol] + Glycerol 3-phosphate [cytosol] + H+ [cytosol] + phosphate [cytosol]. sn-Glycerol 3-phosphate transport via ABC system, periplasmatic (EC 3.6.3.20), no gene assigned.
- Glycerol 3-phosphate [periplasm] + H+ [periplasm] -> Glycerol 3-phosphate [cytosol] + H+ [cytosol]. glycerol-3-phosphate transport in via proton symport irreversible, periplasmatic, no gene assigned.
- Gly-Cys [extracellular space] <-> Gly-Cys [periplasm]. Gly-Cys diffusion extracellular to periplasm, no gene assigned.
- ATP [cytosol] + Gly-Cys [periplasm] + H2O [cytosol] -> ADP [cytosol] + Gly-Cys [cytosol] + H+ [cytosol] + phosphate [cytosol]. Gly-Cys ABC transporter, periplasmatic, no gene assigned.
- Glycerol [extracellular space] <-> Glycerol [periplasm]. Glycerol diffusion extracellular to periplasm, no gene assigned.
- Glycerol [cytosol] <-> Glycerol [periplasm]. Glycerol Transport via Channel, periplasmatic, no gene assigned.
- Glycyl-L-glutamine [extracellular space] <-> Glycyl-L-glutamine [periplasm]. Glycyl-L-glutamine diffusion extracellular to periplasm, no gene assigned.
- ATP [cytosol] + Glycyl-L-glutamine [periplasm] + H2O [cytosol] -> ADP [cytosol] + Glycyl-L-glutamine [cytosol] + H+ [cytosol] + phosphate [cytosol]. Glycyl-L-glutamine transport via ABC system, periplasmatic, no gene assigned.
- Glycyl-L-glutamate [extracellular space] <-> Glycyl-L-glutamate [periplasm]. Glycyl-L-glutamate diffusion extracellular to periplasm, no gene assigned.
- ATP [cytosol] + Glycyl-L-glutamate [periplasm] + H2O [cytosol] -> ADP [cytosol] + Glycyl-L-glutamate [cytosol] + H+ [cytosol] + phosphate [cytosol]. Glycyl-L-glutamate transport via ABC system, periplasmatic, no gene assigned.
- Glycylleucine [extracellular space] <-> Glycylleucine [periplasm]. Glycylleucine diffusion extracellular to periplasm, no gene assigned.
- Glycylleucine [periplasm] + H+ [periplasm] -> Glycylleucine [cytosol] + H+ [cytosol]. Transport of Glycylleucine by the Apical Pept1 Amino Acid Transporters, periplasmatic, no gene assigned.
- Glycyl-L-methionine [extracellular space] <-> Glycyl-L-methionine [periplasm]. Glycyl-L-methionine diffusion extracellular to periplasm, no gene assigned.
- ATP [cytosol] + Glycyl-L-methionine [periplasm] + H2O [cytosol] -> ADP [cytosol] + Glycyl-L-methionine [cytosol] + H+ [cytosol] + phosphate [cytosol]. Glycyl-L-methionine transport via ABC system, periplasmatic, no gene assigned.
- Glycylphenylalanine [extracellular space] <-> Glycylphenylalanine [periplasm]. Glycylphenylalanine diffusion extracellular to periplasm, no gene assigned.
- ATP [cytosol] + Glycylphenylalanine [periplasm] + H2O [cytosol] -> ADP [cytosol] + Glycylphenylalanine [cytosol] + H+ [cytosol] + phosphate [cytosol]. Glycyl-L-phenylalanine transport via ABC system, periplasmatic, no gene assigned.
- Glycylproline [extracellular space] <-> Glycylproline [periplasm]. Glycylproline diffusion extracellular to periplasm, no gene assigned.
- ATP [cytosol] + Glycylproline [periplasm] + H2O [cytosol] -> ADP [cytosol] + Glycylproline [cytosol] + H+ [cytosol] + phosphate [cytosol]. Glycyl-L-proline transport via ABC system, periplasmatic, no gene assigned.
- Glycyl-L-tyrosine [extracellular space] <-> Glycyl-L-tyrosine [periplasm]. Glycyl-L-tyrosine diffusion extracellular to periplasm, no gene assigned.
- ATP [cytosol] + Glycyl-L-tyrosine [periplasm] + H2O [cytosol] -> ADP [cytosol] + Glycyl-L-tyrosine [cytosol] + H+ [cytosol] + phosphate [cytosol]. Glycyl-L-tyrosine transport via ABC system, periplasmatic, no gene assigned.
- Glycine [extracellular space] <-> Glycine [periplasm]. Glycine diffusion extracellular to periplasm, no gene assigned.
- Glycine [periplasm] + H+ [periplasm] <-> Glycine [cytosol] + H+ [cytosol]. Glycine Reversible Transport via Proton Symport, periplasmatic, no gene assigned.
- Guanosine [extracellular space] <-> Guanosine [periplasm]. Guanosine diffusion extracellular to periplasm, no gene assigned.
- Guanosine [periplasm] + H+ [periplasm] <-> Guanosine [cytosol] + H+ [cytosol]. Guanosine Transport in via Proton Symport Reversible, periplasmatic, no gene assigned.
- H2O [extracellular space] <-> H2O [periplasm]. Water diffusion extracellular to periplasm, no gene assigned.
- H2O [periplasm] <-> H2O [cytosol]. H2O Transport via Diffusion, periplasmatic, no gene assigned.
- Hydrogen sulfide [extracellular space] <-> Hydrogen sulfide [periplasm]. Hydrogen sulfide diffusion extracellular to periplasm, no gene assigned.
- Hydrogen sulfide [periplasm] <-> Hydrogen sulfide [cytosol]. h2s transport (diffusion), periplasmatic, no gene assigned.
- Hexadecanoate (n-C16:0) [extracellular space] <-> Hexadecanoate (n-C16:0) [periplasm]. Hexadecanoate (n-C16:0) diffusion extracellular to periplasm, no gene assigned.
- H+ [periplasm] + Hexadecanoate (n-C16:0) [periplasm] -> H+ [cytosol] + Hexadecanoate (n-C16:0) [cytosol]. Hexadecanoate transport via proton symport, periplasmatic, no gene assigned.
- ATP [cytosol] + H2O [cytosol] + Hg2+ [cytosol] -> ADP [cytosol] + H+ [cytosol] + Hg2+ [periplasm] + phosphate [cytosol]. Mercury (Hg+2) ABC transporter, periplasmatic, no gene assigned.
- Hg2+ [extracellular space] <-> Hg2+ [periplasm]. Hg2+ diffusion extracellular to periplasm, no gene assigned.
- L-histidine [extracellular space] <-> L-histidine [periplasm]. L-histidine diffusion extracellular to periplasm, no gene assigned.
- L-histidine [cytosol] <-> L-histidine [periplasm]. Transport of L-Histidine by Y+ Transporter, periplasmatic, no gene assigned.
- ATP [cytosol] + H2O [cytosol] + L-histidine [periplasm] -> ADP [cytosol] + H+ [cytosol] + L-histidine [cytosol] + phosphate [cytosol]. L-histidine transport via ABC system, periplasmatic (EC 3.6.3.21), no gene assigned.
- H+ [periplasm] + L-histidine [periplasm] -> H+ [cytosol] + L-histidine [cytosol]. L histidine transport in via proton symport, periplasmatic, no gene assigned.
- Hypoxanthine [extracellular space] <-> Hypoxanthine [periplasm]. Hypoxanthine diffusion extracellular to periplasm, no gene assigned.
- Hypoxanthine [periplasm] -> Hypoxanthine [cytosol]. Hypoxanthine transport irreversible, periplasmatic, no gene assigned.
- H+ [extracellular space] <-> H+ [periplasm]. proton diffusion extracellular to periplasm, no gene assigned.
- L-Idonate [extracellular space] <-> L-Idonate [periplasm]. L-Idonate diffusion extracellular to periplasm, no gene assigned.
- H+ [periplasm] + L-Idonate [periplasm] <-> H+ [cytosol] + L-Idonate [cytosol]. L-idonate transport via proton symport, reversible, periplasmatic (EC 3.6.3), no gene assigned.
- L-isoleucine [extracellular space] <-> L-isoleucine [periplasm]. L-isoleucine diffusion extracellular to periplasm, no gene assigned.
- ATP [cytosol] + H2O [cytosol] + L-isoleucine [periplasm] -> ADP [cytosol] + H+ [cytosol] + L-isoleucine [cytosol] + phosphate [cytosol]. L-isoleucine transport via ABC system, periplasmatic, no gene assigned.
- H+ [periplasm] + L-isoleucine [periplasm] <-> H+ [cytosol] + L-isoleucine [cytosol]. L-isoleucine reversible transport via proton symport, periplasmatic, no gene assigned.
- Inosine [extracellular space] <-> Inosine [periplasm]. Inosine diffusion extracellular to periplasm, no gene assigned.
- H+ [periplasm] + Inosine [periplasm] <-> H+ [cytosol] + Inosine [cytosol]. Inosine Transport in via Proton Symport, Reversible, periplasmatic, no gene assigned.
- Isoniazid [extracellular space] <-> Isoniazid [periplasm]. Isoniazid diffusion extracellular to periplasm, no gene assigned.
- Isoniazid [periplasm] <-> Isoniazid [cytosol]. Isoniazid permease, periplasmatic, no gene assigned.
- potassium [extracellular space] <-> potassium [periplasm]. potassium diffusion extracellular to periplasm, no gene assigned.
- potassium [periplasm] <-> potassium [cytosol]. potassium transport via uniport reversible (facilitated diffusion), periplasmatic, no gene assigned.
- H+ [periplasm] + potassium [cytosol] -> H+ [cytosol] + potassium [periplasm]. potassium proton antiporter irreversible, periplasmatic, no gene assigned.
- D-lactate [extracellular space] <-> D-lactate [periplasm]. D-lactate diffusion extracellular to periplasm, no gene assigned.
- H+ [periplasm] + D-lactate [periplasm] <-> H+ [cytosol] + D-lactate [cytosol]. D-Lactate Transport via Proton Symport, periplasmatic, no gene assigned.
- L-lactate [extracellular space] <-> L-lactate [periplasm]. L-lactate diffusion extracellular to periplasm, no gene assigned.
- H+ [periplasm] + L-lactate [periplasm] <-> H+ [cytosol] + L-lactate [cytosol]. L-Lactate Reversible Transport via Proton Symport, periplasmatic, no gene assigned.
- L-leucine [extracellular space] <-> L-leucine [periplasm]. L-leucine diffusion extracellular to periplasm, no gene assigned.
- ATP [cytosol] + H2O [cytosol] + L-leucine [periplasm] -> ADP [cytosol] + H+ [cytosol] + L-leucine [cytosol] + phosphate [cytosol]. L-leucine transport via ABC system, periplasmatic, no gene assigned.
- H+ [periplasm] + L-leucine [periplasm] <-> H+ [cytosol] + L-leucine [cytosol]. L-leucine reversible transport via proton symport, periplasmatic, no gene assigned.
- Maltohexaose [extracellular space] <-> Maltohexaose [periplasm]. Maltohexaose diffusion extracellular to periplasm, no gene assigned.
- ATP [cytosol] + H2O [cytosol] + Maltohexaose [periplasm] -> ADP [cytosol] + H+ [cytosol] + Maltohexaose [cytosol] + phosphate [cytosol]. maltohexaose transport via ABC system, periplasmatic, no gene assigned.
- maltotriose [extracellular space] <-> maltotriose [periplasm]. maltotriose diffusion extracellular to periplasm, no gene assigned.
- ATP [cytosol] + H2O [cytosol] + maltotriose [periplasm] -> ADP [cytosol] + H+ [cytosol] + maltotriose [cytosol] + phosphate [cytosol]. Maltotriose transport via ABC system, periplasmatic (EC 3.6.3), no gene assigned.
- Maltose [extracellular space] <-> Maltose [periplasm]. Maltose diffusion extracellular to periplasm, no gene assigned.
- ATP [cytosol] + H2O [cytosol] + Maltose [periplasm] -> ADP [cytosol] + H+ [cytosol] + Maltose [cytosol] + phosphate [cytosol]. maltose transport via ABC system, periplasmatic (EC 3.6.3.19), no gene assigned.
- Maltose [periplasm] + Phosphoenolpyruvate [cytosol] -> Maltose 6-phosphate [cytosol] + Pyruvate [cytosol]. maltose transport via PEP:Pyr PTS, periplasmatic, no gene assigned.
- L-malate [extracellular space] <-> L-malate [periplasm]. (S)-malate(2-) diffusion extracellular to periplasm, no gene assigned.
- L-malate [periplasm] + Sodium [periplasm] <-> L-malate [cytosol] + Sodium [cytosol]. na1[c]/malate symporter, periplasmatic, no gene assigned.
- H+ [periplasm] + L-malate [periplasm] <-> H+ [cytosol] + L-malate [cytosol]. L-malate reversible transport via proton symport, periplasmatic, no gene assigned.
- 2 H+ [periplasm] + L-malate [periplasm] -> 2 H+ [cytosol] + L-malate [cytosol]. Malate transport via proton symport (2 H), periplasmatic, no gene assigned.
- D-Mannose 6-phosphate [extracellular space] <-> D-Mannose 6-phosphate [periplasm]. D-Mannose 6-phosphate diffusion extracellular to periplasm, no gene assigned.
- D-Mannose 6-phosphate [periplasm] + 2 phosphate [cytosol] -> D-Mannose 6-phosphate [cytosol] + 2 phosphate [periplasm]. Mannose-6-phosphate transport via phosphate antiport, periplasmatic, no gene assigned.
- D-Mannose [extracellular space] <-> D-Mannose [periplasm]. D-Mannose diffusion extracellular to periplasm, no gene assigned.
- ATP [cytosol] + H2O [cytosol] + D-Mannose [periplasm] -> ADP [cytosol] + H+ [cytosol] + D-Mannose [cytosol] + phosphate [cytosol]. mannose transport via ABC transporter, periplasmatic, no gene assigned.
- D-Mannose [periplasm] + Phosphoenolpyruvate [cytosol] -> D-Mannose 6-phosphate [cytosol] + Pyruvate [cytosol]. D-mannose transport via PEP:Pyr PTS, periplasmatic, no gene assigned.
- Melibiose [extracellular space] <-> Melibiose [periplasm]. Melibiose diffusion extracellular to periplasm, no gene assigned.
- ATP [cytosol] + H2O [cytosol] + Melibiose [periplasm] -> ADP [cytosol] + H+ [cytosol] + Melibiose [cytosol] + phosphate [cytosol]. melibiose transport via ABC system (import), periplasmatic, no gene assigned.
- H+ [periplasm] + Melibiose [periplasm] <-> H+ [cytosol] + Melibiose [cytosol]. Melibiose transport in via symport, reversible, periplasmatic, no gene assigned.
- methanol [extracellular space] <-> methanol [periplasm]. methanol diffusion extracellular to periplasm, no gene assigned.
- methanol [periplasm] <-> methanol [cytosol]. Methanol Diffusion, periplasmatic, no gene assigned.
- L-methionyl-L-alanine [extracellular space] <-> L-methionyl-L-alanine [periplasm]. L-methionyl-L-alanine diffusion extracellular to periplasm, no gene assigned.
- ATP [cytosol] + H2O [cytosol] + L-methionyl-L-alanine [periplasm] -> ADP [cytosol] + H+ [cytosol] + L-methionyl-L-alanine [cytosol] + phosphate [cytosol]. L-methionyl-L-alanine transport via ABC system, periplasmatic, no gene assigned.
- L-methionine-R-sulfoxide [extracellular space] <-> L-methionine-R-sulfoxide [periplasm]. L-methionine-R-sulfoxide diffusion extracellular to periplasm, no gene assigned.
- ATP [cytosol] + H2O [cytosol] + L-methionine-R-sulfoxide [periplasm] -> ADP [cytosol] + H+ [cytosol] + L-methionine-R-sulfoxide [cytosol] + phosphate [cytosol]. L-methionine R-oxide transport via ABC system, periplasmatic, no gene assigned.
- L-Methionine Sulfoxide [extracellular space] <-> L-Methionine Sulfoxide [periplasm]. L-Methionine Sulfoxide diffusion extracellular to periplasm, no gene assigned.
- ATP [cytosol] + H2O [cytosol] + L-Methionine Sulfoxide [periplasm] -> ADP [cytosol] + H+ [cytosol] + L-Methionine Sulfoxide [cytosol] + phosphate [cytosol]. L-methionine S-oxide transport via ABC system, periplasmatic, no gene assigned.
- D-Methionine [extracellular space] <-> D-Methionine [periplasm]. D-Methionine diffusion extracellular to periplasm, no gene assigned.
- ATP [cytosol] + H2O [cytosol] + D-Methionine [periplasm] -> ADP [cytosol] + H+ [cytosol] + D-Methionine [cytosol] + phosphate [cytosol]. D-methionine transport via ABC system, periplasmatic, no gene assigned.
- L-methionine [extracellular space] <-> L-methionine [periplasm]. L-methionine diffusion extracellular to periplasm, no gene assigned.
- ATP [cytosol] + H2O [cytosol] + L-methionine [periplasm] -> ADP [cytosol] + H+ [cytosol] + L-methionine [cytosol] + phosphate [cytosol]. L-methionine transport via ABC system, periplasmatic, no gene assigned.
- magnesium [extracellular space] <-> magnesium [periplasm]. magnesium diffusion extracellular to periplasm, no gene assigned.
- ATP [cytosol] + H2O [cytosol] + magnesium [periplasm] -> ADP [cytosol] + H+ [cytosol] + magnesium [cytosol] + phosphate [cytosol]. magnesium transport via ABC system, periplasmatic, no gene assigned.
- magnesium [cytosol] <-> magnesium [periplasm]. magnesium transport in/out via permease (no H+), periplasmatic, no gene assigned.
- Menaquinone 8 [cytosol] <-> Menaquinone 8 [periplasm]. Menaquinone Secretion/ Uptake (Menaquinone 8), periplasmatic, no gene assigned.
- Menaquinone 8 [extracellular space] <-> Menaquinone 8 [periplasm]. Menaquinone 8 diffusion extracellular to periplasm, no gene assigned.
- Mn2+ [extracellular space] <-> Mn2+ [periplasm]. Mn2+ diffusion extracellular to periplasm, no gene assigned.
- ATP [cytosol] + H2O [cytosol] + Mn2+ [periplasm] -> ADP [cytosol] + H+ [cytosol] + Mn2+ [cytosol] + phosphate [cytosol]. manganese transport via ABC system, periplasmatic, no gene assigned.
- H+ [periplasm] + Mn2+ [periplasm] -> H+ [cytosol] + Mn2+ [cytosol]. manganese transport in via proton symport, periplasmatic, no gene assigned.
- D-Mannitol [extracellular space] <-> D-Mannitol [periplasm]. D-Mannitol diffusion extracellular to periplasm, no gene assigned.
- D-Mannitol [periplasm] + Phosphoenolpyruvate [cytosol] -> D-Mannitol 1-phosphate [cytosol] + Pyruvate [cytosol]. mannitol transport via PEP:Pyr PTS, periplasmatic, no gene assigned.
- Sodium [extracellular space] <-> Sodium [periplasm]. Sodium diffusion extracellular to periplasm, no gene assigned.
- H+ [periplasm] + Sodium [cytosol] -> H+ [cytosol] + Sodium [periplasm]. sodium transport out via proton antiport, periplasmatic, no gene assigned.
- Nitrosochloramphenicol [extracellular space] <-> Nitrosochloramphenicol [periplasm]. Nitrosochloramphenicol diffusion extracellular to periplasm, no gene assigned.
- Ammonium [periplasm] <-> Ammonium [cytosol]. Transport of Ammonium ion, periplasmatic, no gene assigned.
- Ammonium [extracellular space] <-> Ammonium [periplasm]. Ammonium diffusion extracellular to periplasm, no gene assigned.
- nickel [extracellular space] <-> nickel [periplasm]. nickel diffusion extracellular to periplasm, no gene assigned.
- ATP [cytosol] + H2O [cytosol] + nickel [periplasm] -> ADP [cytosol] + H+ [cytosol] + nickel [cytosol] + phosphate [cytosol]. nickel transport via ABC system, periplasmatic, no gene assigned.
- NMN [extracellular space] <-> NMN [periplasm]. NMN diffusion extracellular to periplasm, no gene assigned.
- NMN [periplasm] -> NMN [cytosol]. NMN permease, periplasmatic, no gene assigned.
- Nitrite [extracellular space] <-> Nitrite [periplasm]. Nitrite diffusion extracellular to periplasm, no gene assigned.
- H+ [periplasm] + Nitrite [periplasm] -> H+ [cytosol] + Nitrite [cytosol]. nitrite transport in via proton symport, irreversible, periplasmatic, no gene assigned.
- Nitrite [cytosol] + Nitrate [periplasm] -> Nitrite [periplasm] + Nitrate [cytosol]. nitrate transport in via nitrite antiport, periplasmatic, no gene assigned.
- Nitrate [extracellular space] <-> Nitrate [periplasm]. Nitrate diffusion extracellular to periplasm, no gene assigned.
- H+ [periplasm] + Nitrate [periplasm] -> H+ [cytosol] + Nitrate [cytosol]. nitrate transport in via proton symport, periplasmatic, no gene assigned.
- Nitrazepam, Benzalin, Neozepam [extracellular space] <-> Nitrazepam, Benzalin, Neozepam [periplasm]. Nitrazepam, Benzalin, Neozepam diffusion extracellular to periplasm, no gene assigned.
- O2 [periplasm] -> O2 [cytosol]. O2 transport in via diffusion, periplasmatic, no gene assigned.
- O2 [extracellular space] <-> O2 [periplasm]. O2 diffusion extracellular to periplasm, no gene assigned.
- Oxaloacetate [extracellular space] <-> Oxaloacetate [periplasm]. Oxaloacetate diffusion extracellular to periplasm (EC 5.3.2.2), no gene assigned.
- H+ [periplasm] + Oxaloacetate [periplasm] <-> H+ [cytosol] + Oxaloacetate [cytosol]. Oxaloacetate transport in via proton symport reversible, periplasmatic, no gene assigned.
- octadecanoate (n-C18:0) [extracellular space] <-> octadecanoate (n-C18:0) [periplasm]. octadecanoate (n-C18:0) diffusion extracellular to periplasm, no gene assigned.
- H+ [periplasm] + octadecanoate (n-C18:0) [periplasm] -> H+ [cytosol] + octadecanoate (n-C18:0) [cytosol]. Octadecanoate transport via proton symport, periplasmatic, no gene assigned.
- oxalate(2-) [cytosol] -> oxalate(2-) [periplasm]. Oxalate secretion by diffusion, periplasmatic, no gene assigned.
- oxalate(2-) [extracellular space] <-> oxalate(2-) [periplasm]. oxalate(2-) diffusion extracellular to periplasm, no gene assigned.
- Lead [extracellular space] <-> Lead [periplasm]. Lead diffusion extracellular to periplasm, no gene assigned.
- ATP [cytosol] + H2O [cytosol] + Lead [cytosol] -> ADP [cytosol] + H+ [cytosol] + Lead [periplasm] + phosphate [cytosol]. Lead (Pb+2) ABC transporter, periplasmatic, no gene assigned.
- p-Cresol [extracellular space] <-> p-Cresol [periplasm]. p-Cresol diffusion extracellular to periplasm, no gene assigned.
- H+ [periplasm] + p-Cresol [periplasm] <-> H+ [cytosol] + p-Cresol [cytosol]. p-cresol transport via proton symport, periplasmatic, no gene assigned.
- Protoheme [extracellular space] <-> Protoheme [periplasm]. Protoheme diffusion extracellular to periplasm, no gene assigned.
- ATP [cytosol] + H2O [cytosol] + Protoheme [periplasm] -> ADP [cytosol] + H+ [cytosol] + Protoheme [cytosol] + phosphate [cytosol]. Heme transport via ABC system, periplasmatic, no gene assigned.
- L-phenylalanine [extracellular space] <-> L-phenylalanine [periplasm]. L-phenylalanine diffusion extracellular to periplasm, no gene assigned.
- H+ [periplasm] + L-phenylalanine [periplasm] -> H+ [cytosol] + L-phenylalanine [cytosol]. L-phenylalanine transport via proton symport, periplasmatic, no gene assigned.
- L-phenylalanine [periplasm] <-> L-phenylalanine [cytosol]. Transport of L-Phenylalanine  via Diffusion, periplasmatic, no gene assigned.
- Pimelate [extracellular space] <-> Pimelate [periplasm]. Pimelate diffusion extracellular to periplasm, no gene assigned.
- Pimelate [periplasm] <-> Pimelate [cytosol]. pimelate transport via diffusion, reversible, periplasmatic, no gene assigned.
- ATP [cytosol] + H2O [cytosol] + phosphate [periplasm] -> ADP [cytosol] + H+ [cytosol] + 2 phosphate [cytosol]. phosphate transport via ABC system, periplasmatic, no gene assigned.
- H+ [periplasm] + phosphate [periplasm] -> H+ [cytosol] + phosphate [cytosol]. PIt6b irreversible, periplasmatic, no gene assigned.
- 3 Sodium [periplasm] + phosphate [periplasm] -> 3 Sodium [cytosol] + phosphate [cytosol]. PIt7ir, periplasmatic, no gene assigned.
- phosphate [extracellular space] <-> phosphate [periplasm]. hydrogenphosphate diffusion extracellular to periplasm, no gene assigned.
- (R)-Pantothenate [extracellular space] <-> (R)-Pantothenate [periplasm]. (R)-Pantothenate diffusion extracellular to periplasm, no gene assigned.
- Sodium [periplasm] + (R)-Pantothenate [periplasm] -> Sodium [cytosol] + (R)-Pantothenate [cytosol]. Pantothenate sodium symporter, periplasmatic, no gene assigned.
- H+ [cytosol] + Propionate [cytosol] <-> H+ [periplasm] + Propionate [periplasm]. Propionate transport via proton symport reversible, periplasmatic, no gene assigned.
- Propionate [extracellular space] <-> Propionate [periplasm]. propionate diffusion extracellular to periplasm, no gene assigned.
- H+ [cytosol] + Diphosphate [cytosol] -> H+ [periplasm] + Diphosphate [periplasm]. Diphosphate export via proton symport, periplasmatic, no gene assigned.
- Diphosphate [extracellular space] <-> Diphosphate [periplasm]. Diphosphate diffusion extracellular to periplasm, no gene assigned.
- Phenylpropanoate [extracellular space] <-> Phenylpropanoate [periplasm]. Phenylpropanoate diffusion extracellular to periplasm, no gene assigned.
- H+ [periplasm] + Phenylpropanoate [periplasm] <-> H+ [cytosol] + Phenylpropanoate [cytosol]. 3-phenylpropionate transport via proton symport, reversible, periplasmatic, no gene assigned.
- L-proline [extracellular space] <-> L-proline [periplasm]. L-proline diffusion extracellular to periplasm, no gene assigned.
- L-proline [periplasm] <-> L-proline [cytosol]. Transport of Proline via Pat4, periplasmatic, no gene assigned.
- ATP [cytosol] + H2O [cytosol] + L-proline [periplasm] -> ADP [cytosol] + H+ [cytosol] + phosphate [cytosol] + L-proline [cytosol]. L-proline transport via ABC system, periplasmatic, no gene assigned.
- H+ [periplasm] + L-proline [periplasm] -> H+ [cytosol] + L-proline [cytosol]. L proline transport in via proton symport, periplasmatic, no gene assigned.
- Sodium [periplasm] + L-proline [periplasm] -> Sodium [cytosol] + L-proline [cytosol]. Na+/Proline-L Symporter, periplasmatic, no gene assigned.
- Putrescine [extracellular space] <-> Putrescine [periplasm]. Putrescine diffusion extracellular to periplasm, no gene assigned.
- ATP [cytosol] + H2O [cytosol] + Putrescine [periplasm] -> ADP [cytosol] + H+ [cytosol] + phosphate [cytosol] + Putrescine [cytosol]. Putrescine-ABC transport, periplasmatic (EC 3.6.3.31), no gene assigned.
- H+ [periplasm] + Putrescine [periplasm] -> H+ [cytosol] + Putrescine [cytosol]. putrescine transport in via proton symport, periplasmatic, no gene assigned.
- Pyruvate [extracellular space] <-> Pyruvate [periplasm]. pyruvate diffusion extracellular to periplasm, no gene assigned.
- Ubiquinone-8 [extracellular space] <-> Ubiquinone-8 [periplasm]. Ubiquinone-8 diffusion extracellular to periplasm, no gene assigned.
- D-ribose [extracellular space] <-> D-ribose [periplasm]. D-ribose diffusion extracellular to periplasm, no gene assigned.
- ATP [cytosol] + H2O [cytosol] + D-ribose [periplasm] -> ADP [cytosol] + H+ [cytosol] + phosphate [cytosol] + D-ribose [cytosol]. D-ribose transport via ABC system, periplasmatic (EC 3.6.3.17), no gene assigned.
- ATP [cytosol] + H2O [cytosol] + D-ribose [cytosol] -> ADP [cytosol] + H+ [cytosol] + phosphate [cytosol] + D-ribose [periplasm]. D-ribose transport out via ABC system, periplasmatic, no gene assigned.
- L-Rhamnose [extracellular space] <-> L-Rhamnose [periplasm]. L-Rhamnose diffusion extracellular to periplasm, no gene assigned.
- H+ [periplasm] + L-Rhamnose [periplasm] <-> H+ [cytosol] + L-Rhamnose [cytosol]. L-rhamnose transport via proton symport, periplasmatic, no gene assigned.
- Salicin [extracellular space] <-> Salicin [periplasm]. Salicin diffusion extracellular to periplasm, no gene assigned.
- Phosphoenolpyruvate [cytosol] + Salicin [periplasm] -> Pyruvate [cytosol] + Salicin 6-phosphate [cytosol]. salicin transport via PEP:Pyr PTS, periplasmatic, no gene assigned.
- D-glucitol [extracellular space] <-> D-glucitol [periplasm]. D-glucitol diffusion extracellular to periplasm, no gene assigned.
- Phosphoenolpyruvate [cytosol] + D-glucitol [periplasm] -> Pyruvate [cytosol] + D-Sorbitol 6-phosphate [cytosol]. D sorbitol transport via PEPPyr PTS, periplasmatic, no gene assigned.
- H+ [periplasm] + D-glucitol [periplasm] <-> H+ [cytosol] + D-glucitol [cytosol]. D sorbitol transport in via proton symport, periplasmatic, no gene assigned.
- selenite [extracellular space] <-> selenite [periplasm]. selenite diffusion extracellular to periplasm, no gene assigned.
- selenate [extracellular space] <-> selenate [periplasm]. selenate diffusion extracellular to periplasm, no gene assigned.
- D-serine [extracellular space] <-> D-serine [periplasm]. D-serine diffusion extracellular to periplasm, no gene assigned.
- H+ [periplasm] + D-serine [periplasm] <-> H+ [cytosol] + D-serine [cytosol]. d_Serine transport via proton symport, periplasmatic, no gene assigned.
- L-serine [extracellular space] <-> L-serine [periplasm]. L-serine diffusion extracellular to periplasm, no gene assigned.
- H+ [periplasm] + L-serine [periplasm] -> H+ [cytosol] + L-serine [cytosol]. Major Facilitator (Mfs) Tcdb:2.A.18.8.1, periplasmatic, no gene assigned.
- L-serine [periplasm] <-> L-serine [cytosol]. Major Facilitator (Mfs) Tcdb:2.A.1.44.1, periplasmatic, no gene assigned.
- Siroheme [extracellular space] <-> Siroheme [periplasm]. Siroheme diffusion extracellular to periplasm, no gene assigned.
- ATP [cytosol] + H2O [cytosol] + Siroheme [periplasm] -> ADP [cytosol] + H+ [cytosol] + phosphate [cytosol] + Siroheme [cytosol]. Siroheme transport via ABC system, periplasmatic, no gene assigned.
- sulfate [extracellular space] <-> sulfate [periplasm]. sulfate diffusion extracellular to periplasm, no gene assigned.
- ATP [cytosol] + H2O [cytosol] + sulfate [periplasm] -> ADP [cytosol] + H+ [cytosol] + phosphate [cytosol] + sulfate [cytosol]. sulfate transport via ABC system, periplasmatic (EC 3.6.3.25), no gene assigned.
- Spermidine [extracellular space] <-> Spermidine [periplasm]. Spermidine diffusion extracellular to periplasm, no gene assigned.
- ATP [cytosol] + H2O [cytosol] + Spermidine [periplasm] -> ADP [cytosol] + H+ [cytosol] + phosphate [cytosol] + Spermidine [cytosol]. spermidine transport via ABC system, periplasmatic (EC 3.6.3.31), no gene assigned.
- Sucrose [extracellular space] <-> Sucrose [periplasm]. Sucrose diffusion extracellular to periplasm, no gene assigned.
- Phosphoenolpyruvate [cytosol] + Sucrose [periplasm] -> Pyruvate [cytosol] + Sucrose 6-phosphate [cytosol]. sucrose transport via PEP:Pyr PTS, periplasmatic, no gene assigned.
- Thiamin [extracellular space] <-> Thiamin [periplasm]. Thiamin diffusion extracellular to periplasm, no gene assigned.
- ATP [cytosol] + H2O [cytosol] + Thiamin [periplasm] -> ADP [cytosol] + H+ [cytosol] + phosphate [cytosol] + Thiamin [cytosol]. thiamine transport via ABC system, periplasmatic, no gene assigned.
- L-threonine [extracellular space] <-> L-threonine [periplasm]. L-threonine diffusion extracellular to periplasm, no gene assigned.
- H+ [periplasm] + L-threonine [periplasm] <-> H+ [cytosol] + L-threonine [cytosol]. L-threonine reversible transport via proton symport, periplasmatic, no gene assigned.
- Thymidine [extracellular space] <-> Thymidine [periplasm]. Thymidine diffusion extracellular to periplasm, no gene assigned.
- H+ [periplasm] + Thymidine [periplasm] <-> H+ [cytosol] + Thymidine [cytosol]. Thymidine Transport in via Proton Symport Reversible, periplasmatic, no gene assigned.
- Trimethylamine N-oxide [extracellular space] <-> Trimethylamine N-oxide [periplasm]. Trimethylamine N-oxide diffusion extracellular to periplasm, no gene assigned.
- trimethylamine [extracellular space] <-> trimethylamine [periplasm]. trimethylamine diffusion extracellular to periplasm, no gene assigned.
- Trehalose [extracellular space] <-> Trehalose [periplasm]. Trehalose diffusion extracellular to periplasm, no gene assigned.
- Phosphoenolpyruvate [cytosol] + Trehalose [periplasm] -> Pyruvate [cytosol] + alpha,alpha-Trehalose 6-phosphate [cytosol]. trehalose transport via PEP:Pyr PTS, periplasmatic (EC 2.7.1.69), no gene assigned.
- L-tryptophan [extracellular space] <-> L-tryptophan [periplasm]. L-tryptophan diffusion extracellular to periplasm, no gene assigned.
- H+ [periplasm] + L-tryptophan [periplasm] <-> H+ [cytosol] + L-tryptophan [cytosol]. L-tryptophan reversible transport via proton symport, periplasmatic, no gene assigned.
- thiosulfate(2-) [extracellular space] <-> thiosulfate(2-) [periplasm]. thiosulfate(2-) diffusion extracellular to periplasm, no gene assigned.
- ATP [cytosol] + H2O [cytosol] + thiosulfate(2-) [periplasm] -> ADP [cytosol] + H+ [cytosol] + phosphate [cytosol] + thiosulfate(2-) [cytosol]. thiosulfate transport via ABC system, periplasmatic (EC 3.6.3.25), no gene assigned.
- tetradecanoate (n-C14:0) [extracellular space] <-> tetradecanoate (n-C14:0) [periplasm]. tetradecanoate (n-C14:0) diffusion extracellular to periplasm, no gene assigned.
- H+ [periplasm] + tetradecanoate (n-C14:0) [periplasm] -> H+ [cytosol] + tetradecanoate (n-C14:0) [cytosol]. Tetradecanoate transport via proton symport, periplasmatic, no gene assigned.
- L-tyrosine [extracellular space] <-> L-tyrosine [periplasm]. L-tyrosine diffusion extracellular to periplasm, no gene assigned.
- H+ [periplasm] + L-tyrosine [periplasm] <-> H+ [cytosol] + L-tyrosine [cytosol]. L-tyrosine reversible transport via proton symport, periplasmatic, no gene assigned.
- uracil [extracellular space] <-> uracil [periplasm]. uracil diffusion extracellular to periplasm, no gene assigned.
- H+ [periplasm] + uracil [periplasm] -> H+ [cytosol] + uracil [cytosol]. uracil transport in via proton symport, periplasmatic, no gene assigned.
- Uridine [extracellular space] <-> Uridine [periplasm]. Uridine diffusion extracellular to periplasm, no gene assigned.
- H+ [periplasm] + Uridine [periplasm] <-> H+ [cytosol] + Uridine [cytosol]. Uridine Transport in via Proton Symport Reversible, periplasmatic, no gene assigned.
- L-valine [extracellular space] <-> L-valine [periplasm]. L-valine diffusion extracellular to periplasm, no gene assigned.
- ATP [cytosol] + H2O [cytosol] + L-valine [periplasm] -> ADP [cytosol] + H+ [cytosol] + phosphate [cytosol] + L-valine [cytosol]. L-valine transport via ABC system, periplasmatic, no gene assigned.
- H+ [periplasm] + L-valine [periplasm] <-> H+ [cytosol] + L-valine [cytosol]. L-valine reversible transport via proton symport, periplasmatic, no gene assigned.
- Xanthine [extracellular space] <-> Xanthine [periplasm]. Xanthine diffusion extracellular to periplasm, no gene assigned.
- H+ [periplasm] + Xanthine [periplasm] -> H+ [cytosol] + Xanthine [cytosol]. xanthine transport in via proton symport, periplasmatic, no gene assigned.
- xanthosine [extracellular space] <-> xanthosine [periplasm]. xanthosine diffusion extracellular to periplasm, no gene assigned.
- H+ [periplasm] + xanthosine [periplasm] <-> H+ [cytosol] + xanthosine [cytosol]. Xanthosine transport via proton symport (periplasm), periplasmatic, no gene assigned.
- aldehydo-D-xylose [extracellular space] <-> aldehydo-D-xylose [periplasm]. aldehydo-D-xylose diffusion extracellular to periplasm, no gene assigned.
- ATP [cytosol] + H2O [cytosol] + aldehydo-D-xylose [periplasm] -> ADP [cytosol] + H+ [cytosol] + phosphate [cytosol] + aldehydo-D-xylose [cytosol]. D-xylose transport via ABC system, periplasmatic, no gene assigned.
- aldehydo-D-xylose [periplasm] <-> aldehydo-D-xylose [cytosol]. D-Xylose Reversible Transport, periplasmatic, no gene assigned.
- Zinc [extracellular space] <-> Zinc [periplasm]. Zinc diffusion extracellular to periplasm, no gene assigned.
- ATP [cytosol] + H2O [cytosol] + Zinc [periplasm] -> ADP [cytosol] + H+ [cytosol] + phosphate [cytosol] + Zinc [cytosol]. zinc transport via ABC system, periplasmatic (EC 3.6.3.5), no gene assigned.